Pathway: Biosynthesis of secondary metabolites - Variovorax sp. 38R (part 2 of 2)
KEGG pathway vav01110
Organism: Variovorax sp. 38R (Prokaryotes > Bacteria > Betaproteobacteria > Variovorax)
Derived from the reference map by orthology, which does not show that the pathway is active here.
Only part of this genome's gene assignments is listed here.

## Further reactions
* Acyl-carrier protein + Malonyl-CoA <=> Malonyl-[acyl-carrier protein]. Malonyl-CoA + Acyl-carrier protein <=> CoA + Malonyl-[acyl-carrier protein] (R01626, EC 2.3.1.39). Catalysed by [acyl-carrier-protein] S-malonyltransferase: fabD (IG196_06120).
* Acetyl-CoA <=> Malonyl-CoA. ATP + Acetyl-CoA + HCO3- <=> ADP + Orthophosphate + Malonyl-CoA (R00742, EC 6.4.1.2). Catalysed by acetyl-CoA carboxylase, biotin carboxylase subunit: accC (IG196_03150); acetyl-CoA carboxylase carboxyl transferase subunit alpha: IG196_12875; acetyl-CoA carboxylase carboxyl transferase subunit beta: IG196_06260.
* Acetaldehyde <=> Acetate. Acetaldehyde + NAD+ + H2O <=> Acetate + NADH + H+ (R00710, EC 1.2.1.3). Catalysed by aldehyde dehydrogenase (NAD+): IG196_09130, IG196_24635.
* Acetate <=> Acetyl-CoA. ATP + Acetate + CoA <=> AMP + Diphosphate + Acetyl-CoA (R00235, EC 6.2.1.1). Catalysed by acetyl-CoA synthetase: acs (IG196_13275).
* cis-beta-D-Glucosyl-2-hydroxycinnamate <=> cis-2-Hydroxycinnamate. cis-beta-D-Glucosyl-2-hydroxycinnamate + H2O <=> cis-2-Hydroxycinnamate + D-Glucose (R04998, EC 3.2.1.21). Catalysed by beta-glucosidase: IG196_06565.
* Acetaldehyde <=> Acetate. Acetaldehyde + NADP+ + H2O <=> Acetate + NADPH + H+ (R00711, EC 1.2.1.-). Catalysed by aldehyde dehydrogenase: IG196_11640.
* Malonyl-CoA <=> Dodecanoyl-[acyl-carrier protein]. Malonyl-CoA + Acetyl-CoA <=> Dodecanoyl-[acyl-carrier protein] (R11671). Catalysed by 3-oxoacyl-[acyl-carrier protein] reductase: fabG (IG196_14950); enoyl-[acyl-carrier protein] reductase I: fabI (IG196_15265); [acyl-carrier-protein] S-malonyltransferase: fabD.
* Pyruvate <=> Phosphoenolpyruvate. ATP + Pyruvate + H2O <=> AMP + Phosphoenolpyruvate + Orthophosphate (R00199, EC 2.7.9.2). Catalysed by pyruvate, water dikinase: ppsA (IG196_10155).
* Pyruvate <=> Phosphoenolpyruvate. ATP + Pyruvate <=> ADP + Phosphoenolpyruvate (R00200, EC 2.7.1.40). Catalysed by pyruvate kinase: pyk (IG196_29655).
* Pyruvate <=> Acetyl-CoA. Pyruvate + CoA + NAD+ <=> Acetyl-CoA + CO2 + NADH + H+ (R00209, EC 1.2.1.104). Catalysed by pyruvate dehydrogenase E1 component: aceE (IG196_17915), mdeB (IG196_29930); dihydrolipoyl dehydrogenase: lpdA; pyruvate dehydrogenase E2 component (dihydrolipoyllysine-residue acetyltransferase): aceF (IG196_17910).
* Sinapyl alcohol <=> Syringyl lignin (R03919, EC 1.11.1.21). Catalysed by catalase-peroxidase: katG (IG196_18535).
* Dopamine <=> 3,4-Dihydroxyphenylacetaldehyde. Dopamine + H2O + Oxygen <=> 3,4-Dihydroxyphenylacetaldehyde + Ammonia + Hydrogen peroxide (R04300, EC 1.4.3.21). Catalysed by primary-amine oxidase: tynA (IG196_26915).
* Coniferyl alcohol <=> Guaiacyl lignin (R02596, EC 1.11.1.21). Catalysed by catalase-peroxidase: katG.
* 4-Coumaryl alcohol <=> p-Hydroxyphenyl lignin (R04007, EC 1.11.1.21). Catalysed by catalase-peroxidase: katG.
* Dimethylallyl diphosphate <=> tRNA containing 6-isopentenyladenosine. Dimethylallyl diphosphate + tRNA adenine <=> Diphosphate + tRNA containing 6-isopentenyladenosine (R01122, EC 2.5.1.75). Catalysed by tRNA dimethylallyltransferase: miaA (IG196_19755).
* Dimethylallyl diphosphate <=> 1-Hydroxy-2-methyl-2-butenyl 4-diphosphate. Dimethylallyl diphosphate + 2 Oxidized ferredoxin + H2O <=> 1-Hydroxy-2-methyl-2-butenyl 4-diphosphate + 2 Reduced ferredoxin + 2 H+ (R08210, EC 1.17.7.4). Catalysed by 4-hydroxy-3-methylbut-2-en-1-yl diphosphate reductase: ispH.
* L-Valine <=> 3-Methyl-2-oxobutanoic acid. L-Valine + Pyruvate <=> 3-Methyl-2-oxobutanoic acid + L-Alanine (R01215, EC 2.6.1.66). Catalysed by alanine-synthesizing transaminase: IG196_10230.
* 2-Oxoglutarate <=> Succinyl-CoA. 2-Oxoglutarate + CoA + NAD+ <=> Succinyl-CoA + CO2 + NADH + H+ (R08549, EC 1.2.1.105). Catalysed by dihydrolipoyl dehydrogenase: lpdA; 2-oxoglutarate dehydrogenase E2 component (dihydrolipoamide succinyltransferase): odhB (IG196_17850).
* L-Glutamate <=> 2-Oxoglutarate. 2 L-Glutamate + NADP+ <=> L-Glutamine + 2-Oxoglutarate + NADPH + H+ (R00114, EC 1.4.1.13). Catalysed by glutamate synthase (NADPH) large chain: IG196_04180.
* L-Glutamate <=> N-Acetyl-L-glutamate. Acetyl-CoA + L-Glutamate <=> CoA + N-Acetyl-L-glutamate (R00259, EC 2.3.1.1). Catalysed by glutamate N-acetyltransferase / amino-acid N-acetyltransferase: argJ (IG196_24200); amino-acid N-acetyltransferase: argA (IG196_15390).
* N-Acetyl-L-glutamate <=> N-Acetyl-L-glutamate 5-phosphate. ATP + N-Acetyl-L-glutamate <=> ADP + N-Acetyl-L-glutamate 5-phosphate (R02649, EC 2.7.2.8). Catalysed by acetylglutamate kinase: argB (IG196_02305).
* L-Serine <=> O-Phospho-L-serine. O-Phospho-L-serine + H2O <=> L-Serine + Orthophosphate (R00582, EC 3.1.3.3). Catalysed by phosphoserine phosphatase: serB (IG196_13580).
* O-Phospho-L-serine <=> 3-Phosphonooxypyruvate. O-Phospho-L-serine + 2-Oxoglutarate <=> 3-Phosphonooxypyruvate + L-Glutamate (R04173, EC 2.6.1.52). Catalysed by phosphoserine aminotransferase: serC (IG196_07915).
* 2-(2'-Methylthio)ethylmalic acid <=> 3-(2'-Methylthio)ethylmalic acid (R08620, EC 4.2.1.170). Catalysed by 3-isopropylmalate/(R)-2-methylmalate dehydratase large subunit: leuC.
* L-Homocysteine <=> L-Methionine. 5-Methyltetrahydropteroyltri-L-glutamate + L-Homocysteine <=> Tetrahydropteroyltri-L-glutamate + L-Methionine (R04405, EC 2.1.1.14). Catalysed by 5-methyltetrahydropteroyltriglutamate--homocysteine methyltransferase: metE (IG196_11795).
* 2-Phospho-D-glycerate <=> Phosphoenolpyruvate. 2-Phospho-D-glycerate <=> Phosphoenolpyruvate + H2O (R00658, EC 4.2.1.11). Catalysed by enolase 1/2/3: eno (IG196_10540).
* 2-Phospho-D-glycerate <=> 3-Phospho-D-glycerate (R01518, EC 5.4.2.11). Catalysed by 2,3-bisphosphoglycerate-dependent phosphoglycerate mutase: gpmA (IG196_23845).
* Ammonia <=> L-Glutamine. L-Glutamine + H2O <=> L-Glutamate + Ammonia (R00256, EC 6.3.5.5). Catalysed by carbamoyl-phosphate synthase large subunit: carB; carbamoyl-phosphate synthase small subunit: carA.
* L-Proline <=> (S)-1-Pyrroline-5-carboxylate. L-Proline + Quinone <=> (S)-1-Pyrroline-5-carboxylate + Hydroquinone (R01253, EC 1.5.5.2). Catalysed by RHH-type transcriptional regulator, proline utilization regulon repressor / proline dehydrogenase / delta 1-pyrroline-5-carboxylate dehydrogenase: putA (IG196_03495).
* Links D-Glyceraldehyde and D-Glycerate. D-Glyceraldehyde + NAD+ + H2O <=> D-Glycerate + NADH + H+ (R01752, EC 1.2.1.3). Catalysed by aldehyde dehydrogenase (NAD+): IG196_09130, IG196_24635.
* Links Triacylglycerol and 1,2-Diacyl-sn-glycerol. Triacylglycerol + H2O <=> 1,2-Diacyl-sn-glycerol + Fatty acid (R02250, EC 3.1.1.3). Catalysed by triacylglycerol lipase: IG196_31870.
* Phosphatidylserine <=> Phosphatidylethanolamine. Phosphatidylserine <=> Phosphatidylethanolamine + CO2 (R02055, EC 4.1.1.65). Catalysed by phosphatidylserine decarboxylase: psd (IG196_09645).
* Phosphatidate <=> CDP-diacylglycerol. CTP + Phosphatidate <=> Diphosphate + CDP-diacylglycerol (R01799, EC 2.7.7.41). Catalysed by phosphatidate cytidylyltransferase: IG196_13720.
* ADP <=> ATP. ATP + NDP <=> ADP + Nucleoside triphosphate (R00331, EC 2.7.4.6). Catalysed by nucleoside-diphosphate kinase: ndk (IG196_17795).
* N-Acetyl-L-glutamate 5-semialdehyde <=> N-Acetyl-L-glutamate 5-phosphate. N-Acetyl-L-glutamate 5-semialdehyde + Orthophosphate + NADP+ <=> N-Acetyl-L-glutamate 5-phosphate + NADPH + H+ (R03443, EC 1.2.1.38). Catalysed by N-acetyl-gamma-glutamyl-phosphate reductase: argC (IG196_30150).
* N-Methylputrescine <=> 1-Methylpyrrolinium. N-Methylputrescine + Oxygen + H+ <=> 1-Methylpyrrolinium + Hydrogen peroxide + Ammonia (R04027, EC 1.4.3.21). Catalysed by primary-amine oxidase: tynA.
* sn-Glycerol 3-phosphate <=> 1-Acyl-sn-glycerol 3-phosphate. Acyl phosphate + sn-Glycerol 3-phosphate <=> 1-Acyl-sn-glycerol 3-phosphate + Orthophosphate (R12241, EC 2.3.1.275). Catalysed by acyl phosphate:glycerol-3-phosphate acyltransferase: plsY (IG196_21925).
* D-Ribulose 5-phosphate <=> D-Xylulose 5-phosphate (R01529, EC 5.1.3.1). Catalysed by ribulose-phosphate 3-epimerase: rpe (IG196_01525).
* 2-Polyprenyl-3-methyl-6-methoxy-1,4-benzoquinone <=> 2-Polyprenyl-3-methyl-5-hydroxy-6-methoxy-1,4-benzoquinone. 2-Polyprenyl-3-methyl-6-methoxy-1,4-benzoquinone + Reduced acceptor + Oxygen <=> 2-Polyprenyl-3-methyl-5-hydroxy-6-methoxy-1,4-benzoquinone + Acceptor + H2O (R08775, EC 1.14.13.-). Catalysed by 3-demethoxyubiquinol 3-hydroxylase: coq7.
* D-Glyceraldehyde 3-phosphate <=> Glycerone phosphate (R01015, EC 5.3.1.1). Catalysed by triosephosphate isomerase (TIM): IG196_20010.
* D-Glyceraldehyde 3-phosphate <=> 3-Phospho-D-glyceroyl phosphate. D-Glyceraldehyde 3-phosphate + Orthophosphate + NAD+ <=> 3-Phospho-D-glyceroyl phosphate + NADH + H+ (R01061, EC 1.2.1.12). Catalysed by glyceraldehyde 3-phosphate dehydrogenase (phosphorylating): gap (IG196_30455).
* D-Glyceraldehyde 3-phosphate + D-Fructose 6-phosphate <=> D-Erythrose 4-phosphate + D-Xylulose 5-phosphate. D-Fructose 6-phosphate + D-Glyceraldehyde 3-phosphate <=> D-Erythrose 4-phosphate + D-Xylulose 5-phosphate (R01067, EC 2.2.1.1). Catalysed by transketolase: IG196_02235.
* D-Glyceraldehyde 3-phosphate + Sedoheptulose 7-phosphate <=> D-Xylulose 5-phosphate + D-Ribose 5-phosphate. Sedoheptulose 7-phosphate + D-Glyceraldehyde 3-phosphate <=> D-Ribose 5-phosphate + D-Xylulose 5-phosphate (R01641, EC 2.2.1.1). Catalysed by transketolase: IG196_02235.
* D-Ribose 5-phosphate <=> D-Ribulose 5-phosphate (R01056, EC 5.3.1.6). Catalysed by ribose 5-phosphate isomerase A: rpiA (IG196_17945).
* 2-Oxoadipate <=> Glutaryl-CoA. 2-Oxoadipate + CoA + NAD+ <=> Glutaryl-CoA + CO2 + NADH + H+ (R01933, EC 1.2.1.-). Catalysed by dihydrolipoyl dehydrogenase: lpdA; 2-oxoglutarate dehydrogenase E2 component (dihydrolipoamide succinyltransferase): odhB.
* Agmatine <=> N-Carbamoylputrescine. Agmatine + H2O <=> N-Carbamoylputrescine + Ammonia (R01416, EC 3.5.3.12). Catalysed by agmatine deiminase: IG196_10745, IG196_10750.
* Propanoyl-CoA <=> (S)-Methylmalonyl-CoA. ATP + Propanoyl-CoA + HCO3- <=> ADP + Orthophosphate + (S)-Methylmalonyl-CoA (R01859, EC 6.4.1.3). Catalysed by propionyl-CoA carboxylase alpha subunit: accC (IG196_18160).
* (S)-Malate <=> Fumarate. (S)-Malate <=> Fumarate + H2O (R01082, EC 4.2.1.2). Catalysed by fumarate hydratase, class I: IG196_13235; fumarate hydratase, class II: fumC (IG196_13255).
* alpha-D-Glucose 6-phosphate <=> beta-D-Glucose 6-phosphate (R02739, EC 5.1.3.15, 5.3.1.9). Catalysed by glucose-6-phosphate 1-epimerase: IG196_04305; glucose-6-phosphate isomerase: pgi (IG196_03905).
* beta-D-Glucose 6-phosphate <=> D-Glucono-1,5-lactone 6-phosphate. beta-D-Glucose 6-phosphate + NADP+ <=> D-Glucono-1,5-lactone 6-phosphate + NADPH + H+ (R02736, EC 1.1.1.363, 1.1.1.49). Catalysed by glucose-6-phosphate 1-dehydrogenase: zwf (IG196_03870).
* D-Glucono-1,5-lactone 6-phosphate <=> 6-Phospho-D-gluconate. D-Glucono-1,5-lactone 6-phosphate + H2O <=> 6-Phospho-D-gluconate (R02035, EC 3.1.1.31). Catalysed by 6-phosphogluconolactonase: IG196_04925.
* 6-Phospho-D-gluconate <=> D-Ribulose 5-phosphate. 6-Phospho-D-gluconate + NADP+ <=> D-Ribulose 5-phosphate + CO2 + NADPH + H+ (R01528, EC 1.1.1.44). Catalysed by 6-phosphogluconate dehydrogenase: gnd (IG196_09465).
* 6-Phospho-D-gluconate <=> D-Ribulose 5-phosphate. 6-Phospho-D-gluconate + NAD+ <=> D-Ribulose 5-phosphate + CO2 + NADH + H+ (R10221, EC 1.1.1.343). Catalysed by 6-phosphogluconate dehydrogenase: gnd.
* beta-D-Glucose 6-phosphate <=> D-Glucono-1,5-lactone 6-phosphate. beta-D-Glucose 6-phosphate + NAD+ <=> D-Glucono-1,5-lactone 6-phosphate + NADH + H+ (R10907, EC 1.1.1.363). Catalysed by glucose-6-phosphate 1-dehydrogenase: zwf.
* alpha-D-Glucose 6-phosphate <=> beta-D-Fructose 6-phosphate (R02740, EC 5.3.1.9). Catalysed by glucose-6-phosphate isomerase: pgi.
* alpha-D-Glucose 6-phosphate <=> D-Fructose 6-phosphate (R13199, EC 5.3.1.9). Catalysed by glucose-6-phosphate isomerase: pgi.
* D-Gluconic acid <=> 6-Phospho-D-gluconate. ATP + D-Gluconic acid <=> ADP + 6-Phospho-D-gluconate (R01737, EC 2.7.1.12). Catalysed by gluconokinase: IG196_21490.
* D-Glucose 6-phosphate <=> D-Fructose 6-phosphate (R00771, EC 5.3.1.9). Catalysed by glucose-6-phosphate isomerase: pgi.
* Starch <=> D-Glucose 1-phosphate. Starch + Orthophosphate <=> Amylose + D-Glucose 1-phosphate (R02111, EC 2.4.1.1). Catalysed by 4-alpha-glucanotransferase: IG196_12165.
* Starch <=> Maltose + Dextrin. Starch <=> Dextrin + Maltose (R02112, EC 3.2.1.1). Catalysed by maltose alpha-D-glucosyltransferase / alpha-amylase: treS (IG196_12145).
* Maltodextrin <=> Maltose. Maltodextrin + H2O <=> Maltose (R11262, EC 3.2.1.1). Catalysed by maltose alpha-D-glucosyltransferase / alpha-amylase: treS.
* L-Homoserine <=> O-Succinyl-L-homoserine. Succinyl-CoA + L-Homoserine <=> CoA + O-Succinyl-L-homoserine (R01777, EC 2.3.1.46). Catalysed by homoserine O-acetyltransferase/O-succinyltransferase: IG196_23175.
* Succinate <=> Succinyl-CoA. ATP + Succinate + CoA <=> ADP + Orthophosphate + Succinyl-CoA (R00405, EC 6.2.1.5). Catalysed by succinyl-CoA synthetase alpha subunit: sucD (IG196_30140); succinyl-CoA synthetase beta subunit: sucC (IG196_30145).
* Succinate <=> Fumarate. Quinone + Succinate <=> Hydroquinone + Fumarate (R02164, EC 1.3.5.1). Catalysed by succinate dehydrogenase cytochrome b subunit: sdhC (IG196_06340); succinate dehydrogenase membrane anchor subunit: sdhD (IG196_06335).
* L-Threonine <=> Glycine. L-Threonine <=> Glycine + Acetaldehyde (R00751, EC 4.1.2.48). Catalysed by threonine aldolase: ltaE (IG196_01790), ltaE (IG196_25020).
* beta-Citronellol <=> (R)-(+)-Citronellal. beta-Citronellol + NAD+ <=> (R)-(+)-Citronellal + NADH + H+ (R10125, EC 1.1.1.-). Catalysed by citronellol/citronellal dehydrogenase: IG196_00680.
* Penicillin <=> Penicilloic acid. Penicillin + H2O <=> Penicilloic acid (R06363, EC 3.5.2.6). Catalysed by beta-lactamase class A: bla (IG196_11885).
* Aminofructose 6-phosphate <=> Iminoerythrose 4-phosphate. Aminofructose 6-phosphate + D-Ribose 5-phosphate <=> Iminoerythrose 4-phosphate + Sedoheptulose 7-phosphate (R06590, EC 2.2.1.1). Catalysed by transketolase: IG196_02235.
* Cadaverine <=> 5-Aminopentanal. Cadaverine + H2O + Oxygen <=> 5-Aminopentanal + Ammonia + Hydrogen peroxide (R06740, EC 1.4.3.21). Catalysed by primary-amine oxidase: tynA.
* AMP <=> ADP. ATP + AMP <=> 2 ADP (R00127, EC 2.7.4.3). Catalysed by adenylate kinase: adk (IG196_13885).
* IMP <=> 1-(5'-Phosphoribosyl)-5-formamido-4-imidazolecarboxamide. IMP + H2O <=> 1-(5'-Phosphoribosyl)-5-formamido-4-imidazolecarboxamide (R01127, EC 3.5.4.10). Catalysed by phosphoribosylaminoimidazolecarboxamide formyltransferase / IMP cyclohydrolase: purH (IG196_26390).
* IMP <=> Xanthosine 5'-phosphate. IMP + NAD+ + H2O <=> Xanthosine 5'-phosphate + NADH + H+ (R01130, EC 1.1.1.205). Catalysed by IMP dehydrogenase: guaB (IG196_15155).
* Xanthosine 5'-phosphate <=> Xanthosine. Xanthosine 5'-phosphate + H2O <=> Xanthosine + Orthophosphate (R02719, EC 3.1.3.5). Catalysed by 5'/3'-nucleotidase: surE (IG196_10040).
* Sulfate <=> Adenylyl sulfate. ATP + Sulfate <=> Diphosphate + Adenylyl sulfate (R00529, EC 2.7.7.4). Catalysed by sulfate adenylyltransferase subunit 2: cysD (IG196_15965).
* N-Acetylornithine <=> L-Ornithine. N-Acetylornithine + H2O <=> Acetate + L-Ornithine (R00669, EC 3.5.1.16). Catalysed by acetylornithine deacetylase: argE (IG196_00710).
* Ethanol <=> Acetaldehyde. Ethanol + NAD+ <=> Acetaldehyde + NADH + H+ (R00754, EC 1.1.1.1). Catalysed by S-(hydroxymethyl)glutathione dehydrogenase / alcohol dehydrogenase: IG196_25055.
* 5-Phosphoribosylamine <=> 5-Phospho-alpha-D-ribose 1-diphosphate. 5-Phosphoribosylamine + Diphosphate + L-Glutamate <=> L-Glutamine + 5-Phospho-alpha-D-ribose 1-diphosphate + H2O (R01072, EC 2.4.2.14). Catalysed by amidophosphoribosyltransferase: purF (IG196_21860).
* alpha-D-Glucose <=> beta-D-Glucose (R01602, EC 5.1.3.3). Catalysed by aldose 1-epimerase: IG196_03535.
* (S)-3-Hydroxybutanoyl-CoA <=> Acetoacetyl-CoA. (S)-3-Hydroxybutanoyl-CoA + NAD+ <=> Acetoacetyl-CoA + NADH + H+ (R01975, EC 1.1.1.35). Catalysed by 3-hydroxyacyl-CoA dehydrogenase / enoyl-CoA hydratase / 3-hydroxybutyryl-CoA epimerase / enoyl-CoA isomerase: fadB (IG196_26725).
* N-Acetylornithine <=> N-Acetyl-L-glutamate 5-semialdehyde. N-Acetylornithine + 2-Oxoglutarate <=> N-Acetyl-L-glutamate 5-semialdehyde + L-Glutamate (R02283, EC 2.6.1.11). Catalysed by acetylornithine/N-succinyldiaminopimelate aminotransferase: IG196_22395.
* Prunasin <=> Mandelonitrile. Prunasin + H2O <=> Mandelonitrile + D-Glucose (R02558, EC 3.2.1.21). Catalysed by beta-glucosidase: IG196_06565.
* Prunasin <=> Amygdalin. Prunasin + D-Glucose <=> Amygdalin + H2O (R02985, EC 3.2.1.21). Catalysed by beta-glucosidase: IG196_06565.
* (S)-3-Hydroxybutanoyl-CoA <=> Crotonoyl-CoA. (S)-3-Hydroxybutanoyl-CoA <=> Crotonoyl-CoA + H2O (R03026, EC 4.2.1.17). Catalysed by 3-hydroxyacyl-CoA dehydrogenase / enoyl-CoA hydratase / 3-hydroxybutyryl-CoA epimerase / enoyl-CoA isomerase: fadB.
* 5-Phosphoribosylamine <=> 5'-Phosphoribosylglycinamide. ATP + 5-Phosphoribosylamine + Glycine <=> ADP + Orthophosphate + 5'-Phosphoribosylglycinamide (R04144, EC 6.3.4.13). Catalysed by phosphoribosylamine---glycine ligase: purD (IG196_15555).
* 5'-Phosphoribosylglycinamide <=> 5'-Phosphoribosyl-N-formylglycinamide. 10-Formyltetrahydrofolate + 5'-Phosphoribosylglycinamide <=> Tetrahydrofolate + 5'-Phosphoribosyl-N-formylglycinamide (R04325, EC 2.1.2.2). Catalysed by phosphoribosylglycinamide formyltransferase 1: IG196_05315.
* 5'-Phosphoribosyl-N-formylglycinamide <=> 2-(Formamido)-N1-(5'-phosphoribosyl)acetamidine. ATP + 5'-Phosphoribosyl-N-formylglycinamide + L-Glutamine + H2O <=> ADP + Orthophosphate + 2-(Formamido)-N1-(5'-phosphoribosyl)acetamidine + L-Glutamate (R04463, EC 6.3.5.3). Catalysed by phosphoribosylformylglycinamidine synthase: purL (IG196_14840).
* 2-(Formamido)-N1-(5'-phosphoribosyl)acetamidine <=> Aminoimidazole ribotide. ATP + 2-(Formamido)-N1-(5'-phosphoribosyl)acetamidine <=> ADP + Orthophosphate + Aminoimidazole ribotide (R04208, EC 6.3.3.1). Catalysed by phosphoribosylformylglycinamidine cyclo-ligase: purM (IG196_22325).
* 5-Carboxyamino-1-(5-phospho-D-ribosyl)imidazole <=> 1-(5-Phospho-D-ribosyl)-5-amino-4-imidazolecarboxylate (R07405, EC 5.4.99.18). Catalysed by 5-(carboxyamino)imidazole ribonucleotide mutase: purE (IG196_29605).
* 1-(5'-Phosphoribosyl)-5-amino-4-(N-succinocarboxamide)-imidazole <=> 1-(5'-Phosphoribosyl)-5-amino-4-imidazolecarboxamide. 1-(5'-Phosphoribosyl)-5-amino-4-(N-succinocarboxamide)-imidazole <=> Fumarate + 1-(5'-Phosphoribosyl)-5-amino-4-imidazolecarboxamide (R04559, EC 4.3.2.2). Catalysed by adenylosuccinate lyase: purB (IG196_30025).
* 1-(5'-Phosphoribosyl)-5-amino-4-imidazolecarboxamide <=> 1-(5'-Phosphoribosyl)-5-formamido-4-imidazolecarboxamide. 10-Formyltetrahydrofolate + 1-(5'-Phosphoribosyl)-5-amino-4-imidazolecarboxamide <=> Tetrahydrofolate + 1-(5'-Phosphoribosyl)-5-formamido-4-imidazolecarboxamide (R04560, EC 2.1.2.3). Catalysed by phosphoribosylaminoimidazolecarboxamide formyltransferase / IMP cyclohydrolase: purH.
* 5'-Phosphoribosylglycinamide <=> 5'-Phosphoribosyl-N-formylglycinamide. Formate + ATP + 5'-Phosphoribosylglycinamide <=> ADP + Orthophosphate + 5'-Phosphoribosyl-N-formylglycinamide (R06974, EC 6.3.1.21). Catalysed by phosphoribosylglycinamide formyltransferase 2: purT (IG196_28315).
* (2S,3S)-3-Hydroxy-2-methylbutanoyl-CoA <=> 2-Methylacetoacetyl-CoA. (2S,3S)-3-Hydroxy-2-methylbutanoyl-CoA + NAD+ <=> 2-Methylacetoacetyl-CoA + NADH + H+ (R04203, EC 1.1.1.35). Catalysed by 3-hydroxyacyl-CoA dehydrogenase / enoyl-CoA hydratase / 3-hydroxybutyryl-CoA epimerase / enoyl-CoA isomerase: fadB.
* (2S,3S)-3-Hydroxy-2-methylbutanoyl-CoA <=> 2-Methylbut-2-enoyl-CoA. (2S,3S)-3-Hydroxy-2-methylbutanoyl-CoA <=> 2-Methylbut-2-enoyl-CoA + H2O (R04204, EC 4.2.1.17). Catalysed by 3-hydroxyacyl-CoA dehydrogenase / enoyl-CoA hydratase / 3-hydroxybutyryl-CoA epimerase / enoyl-CoA isomerase: fadB.
* 2-Octaprenyl-3-methyl-5-hydroxy-6-methoxy-1,4-benzoquinone <=> Ubiquinone-8. 2-Octaprenyl-3-methyl-5-hydroxy-6-methoxy-1,4-benzoquinone + S-Adenosyl-L-methionine <=> Ubiquinone-8 + S-Adenosyl-L-homocysteine (R05614, EC 2.1.1.64). Catalysed by 2-polyprenyl-6-hydroxyphenyl methylase / 3-demethylubiquinone-9 3-methyltransferase: ubiG.
* UDP-glucose <=> D-Glucose 1-phosphate. UTP + D-Glucose 1-phosphate <=> Diphosphate + UDP-glucose (R00289, EC 2.7.7.9). Catalysed by UTP--glucose-1-phosphate uridylyltransferase: galU (IG196_05460).
* D-Fructose <=> D-Fructose 6-phosphate. ATP + D-Fructose <=> ADP + D-Fructose 6-phosphate (R00760, EC 2.7.1.4). Catalysed by fructokinase: IG196_03965.
* Sucrose <=> D-Fructose. Sucrose + H2O <=> D-Fructose + D-Glucose (R00801, EC 3.2.1.20). Catalysed by alpha-glucosidase: IG196_01130, IG196_06590.
* UDP-glucose <=> alpha,alpha'-Trehalose 6-phosphate. UDP-glucose + alpha-D-Glucose 6-phosphate <=> UDP + alpha,alpha'-Trehalose 6-phosphate (R02737, EC 2.4.1.15). Catalysed by trehalose 6-phosphate synthase: otsA (IG196_03420).
* alpha,alpha'-Trehalose 6-phosphate <=> alpha,alpha-Trehalose. alpha,alpha'-Trehalose 6-phosphate + H2O <=> alpha,alpha-Trehalose + Orthophosphate (R02778, EC 3.1.3.12). Catalysed by trehalose 6-phosphate phosphatase: otsB (IG196_03410).
* (S)-3-Methyl-2-oxopentanoic acid + Enzyme N6-(lipoyl)lysine <=> [Dihydrolipoyllysine-residue (2-methylpropanoyl)transferase] S-(2-methylbutanoyl)dihydrolipoyllysine + CO2 (R04225, EC 1.2.4.4). Catalysed by 2-oxoisovalerate dehydrogenase E1 component subunit alpha: IG196_06510.
* Prephytoene diphosphate <=> all-trans-Phytoene + Diphosphate (R07270, EC 2.5.1.32). Catalysed by 15-cis-phytoene synthase: hpnD.
* Enzyme N6-(dihydrolipoyl)lysine + NAD+ <=> Enzyme N6-(lipoyl)lysine + NADH + H+ (R07618, EC 1.8.1.4). Catalysed by dihydrolipoyl dehydrogenase: lpdA.

## Other genes on the map
* plsX (IG196_06110): phosphate acyltransferase [K03621; EC 2.3.1.274]

## Modules complete in this genome
* Valine/isoleucine biosynthesis, pyruvate => valine / 2-oxobutanoate => isoleucine (M00019)
* Cysteine biosynthesis, serine => cysteine (M00021)
* Shikimate pathway, phosphoenolpyruvate + erythrose-4P => chorismate (M00022)
* Tryptophan biosynthesis, chorismate => tryptophan (M00023)
* Phenylalanine biosynthesis, chorismate => phenylpyruvate => phenylalanine (M00024)
* Riboflavin biosynthesis, plants and bacteria, GTP => riboflavin/FMN/FAD (M00125)
* C10-C20 isoprenoid biosynthesis, bacteria (M00364)
* Histidine biosynthesis, PRPP => histidine (M00026)
* Glyoxylate cycle (M00012)
* Pantothenate biosynthesis, valine/L-aspartate => pantothenate (M00119)
* Heme biosynthesis, plants and bacteria, glutamate => heme (M00121)
* C5 isoprenoid biosynthesis, non-mevalonate pathway (M00096)
* Trehalose biosynthesis, D-glucose-1P => trehalose (M00565)
* Leucine biosynthesis, 2-oxoisovalerate => 2-oxoisocaproate (M00432)
* dTDP-L-Rha biosynthesis, Glc-1P => dTDP-L-Rha (M00793)
